One subsystem of AGORA2 Streptococcus dysgalactiae subsp dysgalactiae ATCC 27957, a genome-scale metabolic model of Streptococcus dysgalactiae subsp dysgalactiae ATCC 27957, version 2.01: 12 reactions and 8 genes.

1. dCMP deaminase irreversible
   dCMP + H2O + H+ => dUMP + Ammonium  (cytosol)
   Genes: g.2862.peg.1484

2. 5-Nucleotidase (dUMP), EC 3.1.3.5, 3.1.3.89
   dUMP + H2O => Deoxyuridine + phosphate  (cytosol)
   Genes: g.2862.peg.2202
   Rhea 29358; KEGG R02102; MetaNetX MNXR102028

3. dCTP aminohydrolase (dUMP-forming)
   dCTP + 2 H2O => dUMP + Ammonium + Diphosphate  (cytosol)
   Genes: g.2862.peg.790
   MetaNetX MNXR93919

4. DUTP Diphosphatase, EC 3.6.1.-, 3.6.1.23, 3.6.1.9
   dUTP + H2O => dUMP + H+ + Diphosphate  (cytosol)
   Genes: g.2862.peg.1201 or g.2862.peg.1424
   Rhea 10251; KEGG R02100; MetaNetX MNXR97822

5. 5-Nucleotidase (UMP), EC 3.1.3.5
   H2O + UMP => phosphate + Uridine  (cytosol)
   Genes: g.2862.peg.2202
   Rhea 29362; KEGG R00963; MetaNetX MNXR102032

6. Pyrimidine-Nucleoside Phosphorylase (Uracil), EC 2.4.2.2, 2.4.2.3
   phosphate + Uridine <=> alpha-D-Ribose 1-phosphate + uracil  (cytosol)
   Genes: g.2862.peg.517 or g.2862.peg.87
   Rhea 24391; KEGG R01876; MetaNetX MNXR103377

7. pyrimidine nucleoside phosphorylase cytosine, EC 2.4.2.2
   cytosine + alpha-D-Ribose 1-phosphate <=> Cytidine + phosphate  (cytosol)
   Genes: g.2862.peg.517
   MetaNetX MNXR4547

8. Cytidine Deaminase, EC 3.5.4.5
   Cytidine + H2O + H+ => Ammonium + Uridine  (cytosol)
   Genes: g.2862.peg.790 or g.2862.peg.927
   Rhea 16072; KEGG R01878; MetaNetX MNXR97039

9. 5-Nucleotidase (dCMP), EC 3.1.3.5, 3.1.3.89
   dCMP + H2O => Deoxycytidine + phosphate  (cytosol)
   Genes: g.2862.peg.2202
   Rhea 29366; KEGG R01664; MetaNetX MNXR102033

10. Deoxycytidine Deaminase, EC 3.5.4.5
   Deoxycytidine + H2O + H+ => Deoxyuridine + Ammonium  (cytosol)
   Genes: g.2862.peg.790 or g.2862.peg.927
   Rhea 13436; KEGG R02485; MetaNetX MNXR97207

11. 5-Nucleotidase (CMP), EC 3.1.3.5, 3.1.3.91
   CMP + H2O => Cytidine + phosphate  (cytosol)
   Genes: g.2862.peg.2202
   Rhea 29370; KEGG R00511; MetaNetX MNXR102034

12. 5-Nucleotidase (dTMP), EC 3.1.3.35, 3.1.3.5, 3.1.3.89
   dTMP + H2O => phosphate + Thymidine  (cytosol)
   Genes: g.2862.peg.2202
   Rhea 11083; KEGG R01569; MetaNetX MNXR102035

Subsystem: Pyrimidine catabolism